Generated by homology with MetaCyc database (JunGeng/Microbiota-D3): guanosine ribonucleotides de novo biosynthesis
Organism: Bacteroides caccae
4 reactions and 6 genes.

- IMP + NAD+ + H2O <=> NADH + H+ + XMP in the system. IMP dehydrogenase;inosine-5'-monophosphate dehydrogenase;inosine 5'-monophosphate dehydrogenase (EC 1.1.1.205), encoded by WP_005679125.1.
- ATP + L-glutamine + H2O + XMP => AMP + L-glutamate + GMP + diphosphate + 2 H+ in the system. GMP synthase;xanthosine-5'-phosphate:L-glutamine amido-ligase (AMP-forming) (EC 6.3.5.2), encoded by WP_005677384.1 or WP_005678215.1.
- ATP + GMP <=> ADP + GDP in the system. GMP kinase;guanylate kinase (EC 2.7.4.8), encoded by WP_005679622.1.
- ATP + GDP => ADP + GTP in the system. GDP kinase (EC 2.7.4.6), encoded by WP_005679201.1 or WP_005679368.1.